Arginine and proline metabolism in Acinetobacter baumannii ATCC 17978
Subsystem of AGORA2 Acinetobacter baumannii ATCC 17978, a genome-scale metabolic model of Acinetobacter baumannii ATCC 17978, version 2.01. It holds 27 reactions and 34 genes.

1. trans-4-Hydroxy-L-proline 2-epimerase, EC 5.1.1.8
   trans-4-hydroxy-L-proline <-> cis-4-Hydroxy-D-proline  (cytosol)
   Genes: Acinetobacter_baumannii_ATCC_17978__.RAST.CDS.2749
   MetaNetX MNXR85052

2. cis-4-Hydroxy-D-proline:oxygen oxidoreductase (deaminating), EC 1.4.3.3
   cis-4-Hydroxy-D-proline + O2 -> 1-Pyrroline-4-hydroxy-2-carboxylate + Hydrogen peroxide + H+  (cytosol)
   Genes: Acinetobacter_baumannii_ATCC_17978__.RAST.CDS.2750
   MetaNetX MNXR5468

3. 1-Pyrroline-4-hydroxy-2-carboxylate aminohydrolase (decyclizing), EC 3.5.4.22
   1-Pyrroline-4-hydroxy-2-carboxylate + H2O + H+ <-> 2,5-Dioxopentanoate + Ammonium  (cytosol)
   Genes: Acinetobacter_baumannii_ATCC_17978__.RAST.CDS.2746
   MetaNetX MNXR93752

4. 5-deoxyadenosine nuclosidase
   5-Deoxyadenosine + H2O -> 5-deoxyribose + Adenine  (cytosol)

5. acetylornithine transaminase, EC 2.6.1.11
   N(2)-acetyl-L-ornithine + 2-Oxoglutarate <-> 2-acetamido-5-oxopentanoate + L-glutamate  (cytosol)
   Genes: Acinetobacter_baumannii_ATCC_17978__.RAST.CDS.3390
   MetaNetX MNXR30610

6. glutamate 5-kinase, EC 2.7.2.11
   ATP + L-glutamate -> ADP + L-Glutamate 5-phosphate  (cytosol)
   Genes: Acinetobacter_baumannii_ATCC_17978__.RAST.CDS.276
   MetaNetX MNXR32778

7. Glutamate-5-semialdehyde dehydrogenase, reversible, EC 1.2.1.41
   L-Glutamate 5-phosphate + H+ + NADPH <-> L-Glutamate 5-semialdehyde + NADP+ + phosphate  (cytosol)
   Genes: Acinetobacter_baumannii_ATCC_17978__.RAST.CDS.1915
   MetaNetX MNXR2454

8. ornithine transacetylase, EC 2.3.1.35
   N(2)-acetyl-L-ornithine + L-glutamate <-> N-acetyl-L-glutamate(2-) + Ornithine  (cytosol)
   Genes: Acinetobacter_baumannii_ATCC_17978__.RAST.CDS.2083
   MetaNetX MNXR32051

9. acetylglutamate kinase, EC 2.7.2.8
   N-acetyl-L-glutamate(2-) + ATP -> N-acetyl-L-gamma-glutamyl phosphate(3-) + ADP  (cytosol)
   Genes: Acinetobacter_baumannii_ATCC_17978__.RAST.CDS.2252
   MetaNetX MNXR382

10. ornithine transaminase, EC 2.6.1.13
   2-Oxoglutarate + Ornithine -> L-Glutamate 5-semialdehyde + L-glutamate  (cytosol)
   MetaNetX MNXR32050

11. Adenosylmethionine Decarboxylase, EC 4.1.1.50
   S-Adenosyl-L-methionine + H+ -> S-Adenosylmethioninamine + CO2  (cytosol)
   Rhea 15984; KEGG R00178; MetaNetX MNXR95455

12. allophanate hydrolase, EC 3.5.1.54
   Allophanate + H2O + 3 H+ -> 2 CO2 + 2 Ammonium  (cytosol)
   Genes: Acinetobacter_baumannii_ATCC_17978__.RAST.CDS.2709 or (Acinetobacter_baumannii_ATCC_17978__.RAST.CDS.2694 and Acinetobacter_baumannii_ATCC_17978__.RAST.CDS.2694)
   MetaNetX MNXR81667

13. Arginine deiminase, EC 3.5.3.6
   L-arginine + H2O -> L-citrulline + Ammonium  (cytosol)
   MetaNetX MNXR81722

14. Arginine succinyltransferase, EC 2.3.1.109
   L-arginine + Succinyl-CoA -> CoA + H+ + N2-Succinyl-L-arginine  (cytosol)
   Genes: Acinetobacter_baumannii_ATCC_17978__.RAST.CDS.2472 or Acinetobacter_baumannii_ATCC_17978__.RAST.CDS.915
   MetaNetX MNXR879

15. Succinylarginine dihydrolase, EC 2.6.1.69
   2 H2O + 2 H+ + N2-Succinyl-L-arginine -> CO2 + 2 Ammonium + N2-Succinyl-L-ornithine  (cytosol)
   Genes: Acinetobacter_baumannii_ATCC_17978__.RAST.CDS.913
   MetaNetX MNXR84149

16. Succinylornithine transaminase, EC 2.6.1.81
   2-Oxoglutarate + N2-Succinyl-L-ornithine -> L-glutamate + N2-Succinyl-L-glutamate 5-semialdehyde  (cytosol)
   Genes: Acinetobacter_baumannii_ATCC_17978__.RAST.CDS.2471 or Acinetobacter_baumannii_ATCC_17978__.RAST.CDS.916
   MetaNetX MNXR32423

17. Succinylglutamic semialdehyde dehydrogenase, EC 1.2.1.71
   H2O + NAD+ + N2-Succinyl-L-glutamate 5-semialdehyde -> 2 H+ + NADH + N2-Succinyl-L-glutamate  (cytosol)
   Genes: Acinetobacter_baumannii_ATCC_17978__.RAST.CDS.914
   MetaNetX MNXR4831

18. Succinylglutamate desuccinylase, EC 3.5.1.96
   H2O + N2-Succinyl-L-glutamate -> L-glutamate + Succinate  (cytosol)
   Genes: Acinetobacter_baumannii_ATCC_17978__.RAST.CDS.912
   MetaNetX MNXR32394

19. Carbamate kinase, EC 2.7.2.2
   ATP + CO2 + Ammonium <-> ADP + Carbamoyl phosphate + 2 H+  (cytosol)
   MetaNetX MNXR81878

20. L-Erythro-4-Hydroxyglutamate:2-Oxoglutarate Aminotransferase, EC 2.6.1.1
   2-Oxoglutarate + erythro-4-hydroxy-L-glutamate(1-) -> 4-hydroxy-2-oxoglutarate(2-) + L-glutamate  (cytosol)
   Genes: Acinetobacter_baumannii_ATCC_17978__.RAST.CDS.2896 or Acinetobacter_baumannii_ATCC_17978__.RAST.CDS.2846 or Acinetobacter_baumannii_ATCC_17978__.RAST.CDS.1470 or Acinetobacter_baumannii_ATCC_17978__.RAST.CDS.1207 or Acinetobacter_baumannii_ATCC_17978__.RAST.CDS.287
   MetaNetX MNXR33771

21. 2-dehydro-3-deoxy-phosphogluconate aldolase, EC 4.1.2.14
   4-hydroxy-2-oxoglutarate(2-) <-> glyoxylate + Pyruvate  (cytosol)
   Genes: Acinetobacter_baumannii_ATCC_17978__.RAST.CDS.1911 and Acinetobacter_baumannii_ATCC_17978__.RAST.CDS.1911
   MetaNetX MNXR1487

22. methylthioadenosine nucleosidase, EC 3.2.2.16
   5-Methylthioadenosine + H2O -> 5-Methylthio-D-ribose + Adenine  (cytosol)
   Genes: Acinetobacter_baumannii_ATCC_17978__.RAST.CDS.1386 and Acinetobacter_baumannii_ATCC_17978__.RAST.CDS.1386
   MetaNetX MNXR3638

23. L-ProlineNADP+ 5-oxidoreductase, EC 1.5.1.2
   NADP+ + L-proline <-> 1-Pyrroline-5-carboxylate + 2 H+ + NADPH  (cytosol)
   Genes: Acinetobacter_baumannii_ATCC_17978__.RAST.CDS.2644 or Acinetobacter_baumannii_ATCC_17978__.RAST.CDS.2037
   MetaNetX MNXR7299

24. L-ProlineNAD+ 5-Oxidoreductase, EC 1.5.1.2, 1.5.99.8
   NAD+ + L-proline -> 1-Pyrroline-5-carboxylate + 2 H+ + NADH  (cytosol)
   Genes: Acinetobacter_baumannii_ATCC_17978__.RAST.CDS.2037 or Acinetobacter_baumannii_ATCC_17978__.RAST.CDS.2644
   Rhea 14108; KEGG R01248; MetaNetX MNXR102303

25. Proline Dehydrogenase, EC 1.5.-.-, 1.5.99.8
   FAD + L-proline -> 1-Pyrroline-5-carboxylate + FADH2 + H+  (cytosol)
   Genes: Acinetobacter_baumannii_ATCC_17978__.RAST.CDS.2966
   KEGG R10507; MetaNetX MNXR103187

26. Proline dehydrogenase (trans-4-Hydroxy-L-proline), EC 1.5.99.8
   trans-4-hydroxy-L-proline + FAD <-> L-1-Pyrroline-3-hydroxy-5-carboxylate + FADH2 + H+  (cytosol)
   Genes: Acinetobacter_baumannii_ATCC_17978__.RAST.CDS.2966
   MetaNetX MNXR85051

27. urease, EC 3.5.1.5
   H2O + 2 H+ + Urea -> CO2 + 2 Ammonium  (cytosol)
   Genes: (Acinetobacter_baumannii_ATCC_17978__.RAST.CDS.2383 and Acinetobacter_baumannii_ATCC_17978__.RAST.CDS.2385 and Acinetobacter_baumannii_ATCC_17978__.RAST.CDS.2382) or (Acinetobacter_baumannii_ATCC_17978__.RAST.CDS.2386 and Acinetobacter_baumannii_ATCC_17978__.RAST.CDS.2381 and Acinetobacter_baumannii_ATCC_17978__.RAST.CDS.2388 and Acinetobacter_baumannii_ATCC_17978__.RAST.CDS.2387)
   MetaNetX MNXR84402